# Metabolic pathways - Xenopus laevis (African clawed frog) (part 5 of 15)
KEGG pathway xla01100
Organism: Xenopus laevis (African clawed frog) (Eukaryotes > Animals > Amphibians > Anura)
Derived from the reference map by orthology, which does not show that the pathway is active here.

Sphingosine biosynthesis (module M00099, complete in this genome)
Step 3: Sphinganine <=> Dihydroceramide. Acyl-CoA + Sphinganine <=> CoA + Dihydroceramide (R06517, EC 2.3.1.291, 2.3.1.297, 2.3.1.298, 2.3.1.299). Catalysed by sphingoid base N-stearoyltransferase: cers1.S (108703695), cers1.L (108713514); sphingoid base N-palmitoyltransferase: cers6.L (108701361), cers6.S (108702983), cers5.L (399185), cers5.S (495501); very-long-chain ceramide synthase: cers2.L (108699337), cers2.S (108700334); very-long-chain ceramide synthase / ultra-long-chain ceramide synthase: cers3.L (379135), cers3.S (444162).
Step 4: Dihydroceramide <=> N-Acylsphingosine. Dihydroceramide + 2 Ferrocytochrome b5 + Oxygen + 2 H+ <=> N-Acylsphingosine + 2 Ferricytochrome b5 + 2 H2O (R06519, EC 1.14.19.17). Catalysed by sphingolipid 4-desaturase/C4-monooxygenase: degs3.S (108700206), degs1.L (108716481), degs1.S (108717695), degs3.L (380539), degs2.L (446989).
Step 5: N-Acylsphingosine <=> Sphingosine. N-Acylsphingosine + H2O <=> Fatty acid + Sphingosine (R01494, EC 3.5.1.23). Catalysed by alkaline ceramidase: acer1.L (108712779), acer2.L (108713812), acer2.S (779231); acid ceramidase: asah1.L (447327); neutral ceramidase: 108695739, asah2.L (108696963).

N-glycan precursor trimming (module M00073, complete in this genome)
Step 1: (Glc)3 (GlcNAc)2 (Man)9 (Asn)1 <=> (Glc)2 (GlcNAc)2 (Man)9 (Asn)1. H2O + G00009 <=> beta-D-Glucose + G00171 (R05979, EC 3.2.1.106). Catalysed by mannosyl-oligosaccharide glucosidase: mogs.L (100158418).
Step 2: (Glc)2 (GlcNAc)2 (Man)9 (Asn)1 <=> (Glc)1 (GlcNAc)2 (Man)9 (Asn)1. H2O + G00171 <=> D-Glucose + G00010 (R05980, EC 3.2.1.207). Catalysed by mannosyl-oligosaccharide alpha-1,3-glucosidase: ganab.L (100037025), ganab.S (108715138).
Step 3: (Glc)1 (GlcNAc)2 (Man)9 (Asn)1 <=> (GlcNAc)2 (Man)9 (Asn)1. H2O + G00010 <=> D-Glucose + G00011 (R05981, EC 3.2.1.207). Catalysed by mannosyl-oligosaccharide alpha-1,3-glucosidase: ganab.L, ganab.S.
Step 4: (GlcNAc)2 (Man)9 (Asn)1 <=> (GlcNAc)2 (Man)8 (Asn)1. H2O + G00011 <=> D-Mannose + G10694 (R06722, EC 3.2.1.209). Catalysed by endoplasmic reticulum Man9GlcNAc2 1,2-alpha-mannosidase: man1b1.L (447291).
Step 5: (GlcNAc)2 (Man)8 (Asn)1 <=> (GlcNAc)2 (Man)5 (Asn)1. G10694 + 3 H2O <=> G00012 + 3 D-Mannose (R12479, EC 3.2.1.113). Catalysed by mannosyl-oligosaccharide alpha-1,2-mannosidase: man1c1.L (108708264), man1a1.L (108716798), man1a1.S (108717911), man1c1.S (431910), man1a2.L (446337), man1a2.S (734993).

Keratan sulfate degradation (module M00079, complete in this genome)
Step 1: Keratan sulfate <=> (Gal)2 (GlcNAc)2 (S)3. Reaction R07805. No gene is listed for this step.
Step 2: (Gal)2 (GlcNAc)2 (S)3 <=> (Gal)2 (GlcNAc)2 (S)2. G01945 + H2O <=> G01977 + Sulfate (R07806, EC 3.1.6.4). Catalysed by N-acetylgalactosamine-6-sulfatase: galns.L (495239).
Step 3: (Gal)2 (GlcNAc)2 (S)2 <=> (Gal)1 (GlcNAc)2 (S)2. G01977 + H2O <=> G13073 + D-Galactose (R07807, EC 3.2.1.23). Catalysed by beta-galactosidase: glb1l.L (100158367).
Step 4: (Gal)1 (GlcNAc)2 (S)2 <=> (Gal)1 (GlcNAc)2 (S)1. G13073 + H2O <=> G13074 + Sulfate (R07808, EC 3.1.6.14). Catalysed by N-acetylglucosamine-6-sulfatase: gns.L, gns.S.
Step 5: (Gal)1 (GlcNAc)2 (S)1 <=> (Gal)1 (GlcNAc)1 (S)1. G13074 + H2O <=> G01391 + N-Acetyl-D-glucosamine (R07809, EC 3.2.1.52). Catalysed by hexosaminidase: hexb.L (100158266), hexb.S (108705351).
Alternative to steps 4-5: (Gal)1 (GlcNAc)2 (S)2 <=> (Gal)1 (GlcNAc)1 (S)1. G13073 + H2O <=> G01391 + N-Acetyl-D-glucosamine 6-sulfate (R07810, EC 3.2.1.52). Catalysed by hexosaminidase: hexb.L, hexb.S.

Molybdenum cofactor biosynthesis, GTP => molybdenum cofactor (module M00880, complete in this genome)
Step 1: GTP <=> (8S)-3',8-Cyclo-7,8-dihydroguanosine 5'-triphosphate. GTP + S-Adenosyl-L-methionine + Reduced acceptor <=> (8S)-3',8-Cyclo-7,8-dihydroguanosine 5'-triphosphate + 5'-Deoxyadenosine + L-Methionine + Acceptor (R09394, EC 4.1.99.22). Catalysed by GTP 3',8-cyclase / cyclic pyranopterin monophosphate synthase: mocs1.L (444630).
Step 2: (8S)-3',8-Cyclo-7,8-dihydroguanosine 5'-triphosphate <=> Precursor Z. (8S)-3',8-Cyclo-7,8-dihydroguanosine 5'-triphosphate + H2O <=> Precursor Z + Diphosphate (R11372, EC 4.6.1.17). Catalysed by GTP 3',8-cyclase / cyclic pyranopterin monophosphate synthase: mocs1.L.
Step 3: Precursor Z <=> Molybdopterin. Precursor Z + 2 Thiocarboxy-[sulfur-carrier protein] <=> Molybdopterin + 2 Sulfur-carrier protein (R09395, EC 2.8.1.12). Catalysed by molybdopterin synthase catalytic subunit: mocs2.L (108718390).
Step 4: Molybdopterin <=> Adenylated molybdopterin. ATP + Molybdopterin <=> Diphosphate + Adenylated molybdopterin (R09726, EC 2.7.7.75). Catalysed by gephyrin: gphn.S (443802), gphn.L (779372).
Step 5: Adenylated molybdopterin <=> Molybdoenzyme molybdenum cofactor. Adenylated molybdopterin + Molybdate <=> Molybdoenzyme molybdenum cofactor + AMP + H2O (R09735, EC 2.10.1.1). Catalysed by gephyrin: gphn.S, gphn.L.

Guanine ribonucleotide degradation, GMP => Urate (module M00959, complete in this genome)
Step 1: GMP <=> Guanosine. GMP + H2O <=> Guanosine + Orthophosphate (R01227, EC 3.1.3.5). Catalysed by 5'-nucleotidase: nt5c2.S, nt5m.L, nt5m.S, nt5c1b.L, nt5c1a.L, 121400627, 121403677, nt5c2.L, nt5dc4.L; 5'-nucleotidase: nt5e.L, nt5e.S.
Step 2: Guanosine <=> Guanine. Guanosine + Orthophosphate <=> Guanine + alpha-D-Ribose 1-phosphate (R02147, EC 2.4.2.1). Catalysed by purine-nucleoside phosphorylase: pnp.S, pnp.L; purine-nucleoside/S-methyl-5'-thioadenosine phosphorylase / adenosine deaminase: lacc1.L.
Step 3: Guanine <=> Xanthine. Guanine + H2O <=> Xanthine + Ammonia (R01676, EC 3.5.4.3). Catalysed by guanine deaminase: gda.L (398728).
Step 4: Xanthine <=> Urate. Reaction R02103 (xdh.L, xdh.S), as in step 7 of module M00958. Alternatively: Reaction R02107 (xdh.L, xdh.S), as in step 7 of module M00958.

Thyroid hormone biosynthesis, tyrosine => triiodothyronine/thyroxine (module M00043, complete in this genome)
Step 1: L-Tyrosine <=> 3-Iodo-L-tyrosine. Hydroiodic acid + 3-Iodo-L-tyrosine <=> Iodine + L-Tyrosine (R03539, EC 1.11.1.8). Catalysed by thyroid peroxidase: tpo.S (100049788).
Step 2: 3-Iodo-L-tyrosine <=> 3,5-Diiodo-L-tyrosine. Hydroiodic acid + 3,5-Diiodo-L-tyrosine <=> 3-Iodo-L-tyrosine + Iodine (R03973, EC 1.11.1.8). Catalysed by thyroid peroxidase: tpo.S.
Step 3: 3,5-Diiodo-L-tyrosine <=> Triiodothyronine. 3-Iodo-L-tyrosine + 3,5-Diiodo-L-tyrosine + Hydrogen peroxide <=> Triiodothyronine + Dehydroalanine + 2 H2O (R03953, EC 1.11.1.8). Catalysed by thyroid peroxidase: tpo.S.
Step 4: From the product of step 2: 3,5-Diiodo-L-tyrosine <=> Thyroxine. 2 3,5-Diiodo-L-tyrosine + Hydrogen peroxide <=> Thyroxine + Dehydroalanine + 2 H2O (R03208, EC 1.11.1.8). Catalysed by thyroid peroxidase: tpo.S.

Methionine degradation (module M00035, complete in this genome)
Step 1: L-Methionine <=> S-Adenosyl-L-methionine. Reaction R00177 (mat1a.L, mat1a.S, mat2a.S, mat2a.L, mat2b.L), as in step 1 of module M00034.
Step 2: S-Adenosyl-L-methionine <=> S-Adenosyl-L-homocysteine. S-Adenosyl-L-methionine + DNA cytosine <=> S-Adenosyl-L-homocysteine + 5-Methylcytosine in DNA (R04858, EC 2.1.1.37). Catalysed by DNA (cytosine-5)-methyltransferase 1: dnmt1.S (100036795), dnmt1.L (399257); DNA (cytosine-5)-methyltransferase 3: 108701970, dnmt3a.L (108716062), dnmt3a.S (108718324).
Step 3: S-Adenosyl-L-homocysteine <=> L-Homocysteine. S-Adenosyl-L-homocysteine + H2O <=> Adenosine + L-Homocysteine (R00192, EC 3.13.2.1). Catalysed by adenosylhomocysteinase: ahcyl2.L (446493), ahcyl2.S (447361), ahcyl1.S (447640), ahcy.L (503669), ahcy.S (503682).
Step 4: L-Serine + L-Homocysteine <=> L-Cystathionine. L-Serine + L-Homocysteine <=> L-Cystathionine + H2O (R01290, EC 4.2.1.22). Catalysed by cystathionine beta-synthase: cbs.L (380308), cbs.S (446655).

Adenine ribonucleotide biosynthesis, IMP => ADP,ATP (module M00049, complete in this genome)
Step 1: IMP <=> N6-(1,2-Dicarboxyethyl)-AMP. GTP + IMP + L-Aspartate <=> GDP + Orthophosphate + N6-(1,2-Dicarboxyethyl)-AMP (R01135, EC 6.3.4.4). Catalysed by adenylosuccinate synthase: adss2.L (379780), adss1.S (447329), adss1.L (735084).
Step 2: N6-(1,2-Dicarboxyethyl)-AMP <=> AMP. N6-(1,2-Dicarboxyethyl)-AMP <=> Fumarate + AMP (R01083, EC 4.3.2.2). Catalysed by adenylosuccinate lyase: adsl.L.
Step 3: AMP => ADP. ATP + AMP <=> 2 ADP (R00127, EC 2.7.4.3). Catalysed by adenylate kinase: ak2.L (108708273), ak5.L (108714198), ak4.L (108714221), ak5.S (108715506), ak2.S (379924), ak7.S (394351), ak1.S (443877), ak1.L (447507), ak8.L (496205), ak4.S (733394); adenylate kinase: ak6.S (446875), ak6.L (734583); adenylate/nucleoside-diphosphate kinase: ak9.L. Alternatively: Nucleoside triphosphate + AMP <=> NDP + ADP (R00333, EC 2.7.4.10). Catalysed by nucleoside-triphosphate--adenylate kinase: ak3.S (414511), ak3.L (734496).
Step 4: ADP <=> ATP. ATP + NDP <=> ADP + Nucleoside triphosphate (R00331, EC 2.7.4.6). Catalysed by nucleoside-diphosphate kinase: nme3.S, nme7.L, nme7.S, nme6.L, nme2.L, nme2.S, nme4.L, nme3.L, nme4.S, nme6.S; adenylate/nucleoside-diphosphate kinase: ak9.L.

Inositol phosphate metabolism, PI=> PIP2 => Ins(1,4,5)P3 => Ins(1,3,4,5)P4 (module M00130, complete in this genome)
Step 1: 1-Phosphatidyl-D-myo-inositol <=> 1-Phosphatidyl-1D-myo-inositol 4-phosphate. ATP + 1-Phosphatidyl-D-myo-inositol <=> ADP + 1-Phosphatidyl-1D-myo-inositol 4-phosphate (R03361, EC 2.7.1.67). Catalysed by phosphatidylinositol 4-kinase A: pi4ka.L (108716048), pi4ka.S (446720); phosphatidylinositol 4-kinase type 2: pi4k2a.L (100158362), pi4k2b.S (108706556), pi4k2b.L (446885); phosphatidylinositol 4-kinase B: pi4kb.S (108700620), pi4kb.L (444446).
Step 2: 1-Phosphatidyl-1D-myo-inositol 4-phosphate <=> 1-Phosphatidyl-D-myo-inositol 4,5-bisphosphate. ATP + 1-Phosphatidyl-1D-myo-inositol 4-phosphate <=> ADP + 1-Phosphatidyl-D-myo-inositol 4,5-bisphosphate (R03469, EC 2.7.1.68). Catalysed by 1-phosphatidylinositol-4-phosphate 5-kinase: pip5k1a.S (100653493), 108699471, pip5k1c.L (108712206), pip5k1c.S (398687), pip5k1b.L (444238); phosphatidylinositol-4-phosphate 5-kinase-like protein 1: pip5kl1.L (108705030), pip5kl1.S (733401).
Step 3: 1-Phosphatidyl-D-myo-inositol 4,5-bisphosphate <=> D-myo-Inositol 1,4,5-trisphosphate. 1-Phosphatidyl-D-myo-inositol 4,5-bisphosphate + H2O <=> D-myo-Inositol 1,4,5-trisphosphate + 1,2-Diacyl-sn-glycerol (R03435, EC 3.1.4.11). Catalysed by phosphatidylinositol phospholipase C, gamma-1: 108702812, 108719445, plcg1.L (398359), plcg1.S (398360); phosphatidylinositol phospholipase C, delta: plcd3.L (108700851), plcd3.S (108702553), plcd4.S (108702938), plcd1.L (108718712), plcd1.S (108719811), plcd4.L (735225); phosphatidylinositol phospholipase C, beta: plcb2.L (108699254), plcb4.L (108716399), plcb1.L (108716400), plcb3.L (397692), plcb4.S (445848), plcb1.S (733258); phosphatidylinositol phospholipase C, gamma-2: plcg2.L (108714087); phosphatidylinositol phospholipase C, epsilon: plce1.L (108696196), plce1.S (108697196); phosphatidylinositol phospholipase C, eta: plch2.L (108696538), plch2.S (108697630), plch1.L (108717044), plch1.S (108718120).
Step 4: D-myo-Inositol 1,4,5-trisphosphate <=> 1D-myo-Inositol 1,3,4,5-tetrakisphosphate. ATP + D-myo-Inositol 1,4,5-trisphosphate <=> ADP + 1D-myo-Inositol 1,3,4,5-tetrakisphosphate (R03433, EC 2.7.1.127). Catalysed by 1D-myo-inositol-triphosphate 3-kinase: itpka.L (108699206), itpka.S (108699723), itpkc.S (108700268), itpkb.L (108716491), itpkb.S (108717684), itpkc.L (494865).

Inositol phosphate metabolism, Ins(1,3,4,5)P4 => Ins(1,3,4)P3 => myo-inositol (module M00131, complete in this genome)
Step 1: 1D-myo-Inositol 1,3,4,5-tetrakisphosphate <=> 1D-myo-Inositol 1,3,4-trisphosphate. 1D-myo-Inositol 1,3,4,5-tetrakisphosphate + H2O <=> 1D-myo-Inositol 1,3,4-trisphosphate + Orthophosphate (R03430, EC 3.1.3.56). Catalysed by inositol polyphosphate 5-phosphatase INPP5A: inpp5a.L (108696106), inpp5a.S (447532); inositol polyphosphate 5-phosphatase INPP5J/K: inpp5j.S (108707052), inpp5j.L (108715295), inpp5k.L (443677).
Step 2: 1D-myo-Inositol 1,3,4-trisphosphate <=> D-myo-Inositol 3,4-bisphosphate. 1D-myo-Inositol 1,3,4-trisphosphate + H2O <=> D-myo-Inositol 3,4-bisphosphate + Orthophosphate (R03427, EC 3.1.3.57). Catalysed by inositol polyphosphate 1-phosphatase: inpp1.L (398838).
Step 3: D-myo-Inositol 3,4-bisphosphate <=> 1D-myo-Inositol 3-phosphate. D-myo-Inositol 3,4-bisphosphate + H2O <=> 1D-myo-Inositol 3-phosphate + Orthophosphate (R04372, EC 3.1.3.66). Catalysed by inositol polyphosphate-4-phosphatase: inpp4b.L (108699497), inpp4b.S (108704365), inpp4a.S (108709723), inpp4a.L (734645).
Step 4: 1D-myo-Inositol 3-phosphate <=> myo-Inositol. 1D-myo-Inositol 3-phosphate + H2O <=> myo-Inositol + Orthophosphate (R01187, EC 3.1.3.25). Catalysed by myo-inositol-1(or 4)-monophosphatase: impa2.L (100137651), impa2.S (108695594), impa1.L (380327), impa1.S (444552).

Glycosaminoglycan biosynthesis, linkage tetrasaccharide (module M00057, complete in this genome)
Step 1: [Protein]-L-serine <=> (Xyl)1 (Ser)1. UDP-D-xylose + [Protein]-L-serine <=> UDP + G00154 (R05925, EC 2.4.2.26). Catalysed by protein xylosyltransferase: xylt2.L (108701100), xylt1.S (108703114), xylt1.L (444363).
Step 2: (Xyl)1 (Ser)1 <=> (Gal)1 (Xyl)1 (Ser)1. UDP-D-galactose + G00154 <=> UDP + G00155 (R05926, EC 2.4.1.133). Catalysed by xylosylprotein 4-beta-galactosyltransferase: b4galt7.L (108710989), b4galt7.S (495369).
Step 3: (Gal)1 (Xyl)1 (Ser)1 <=> (Gal)2 (Xyl)1 (Ser)1. UDP-D-galactose + G00155 <=> UDP + G00156 (R05927, EC 2.4.1.134). Catalysed by galactosylxylosylprotein 3-beta-galactosyltransferase: b3galt6.L (108696563), b3galt6.S (108697636).
Step 4: (Gal)2 (Xyl)1 (Ser)1 <=> (Gal)2 (GlcA)1 (Xyl)1 (Ser)1. UDP-D-glucuronate + G00156 <=> UDP + G00157 (R05928, EC 2.4.1.135). Catalysed by galactosylgalactosylxylosylprotein 3-beta-glucuronosyltransferase 3: b3gat3.L (398597).

Melatonin biosynthesis, animals, tryptophan => serotonin => melatonin (module M00037, complete in this genome)
Step 1: L-Tryptophan <=> 5-Hydroxy-L-tryptophan. Tetrahydrobiopterin + L-Tryptophan + Oxygen <=> 5-Hydroxy-L-tryptophan + Dihydrobiopterin + H2O (R01814, EC 1.14.16.4). Catalysed by tryptophan 5-monooxygenase: tph2.L (108710258), tph2.S (108713144), tph1.L (387560).
Step 2: 5-Hydroxy-L-tryptophan <=> Serotonin. 5-Hydroxy-L-tryptophan <=> Serotonin + CO2 (R02701, EC 4.1.1.28). Catalysed by aromatic-L-amino-acid/L-tryptophan decarboxylase: ddc.L.
Step 3: Serotonin <=> N-Acetylserotonin. Acetyl-CoA + Serotonin <=> CoA + N-Acetylserotonin (R02911, EC 2.3.1.87). Catalysed by arylalkylamine N-acetyltransferase: aanat.S (100335045), aanat.L (100335046).
Step 4: N-Acetylserotonin <=> Melatonin. S-Adenosyl-L-methionine + N-Acetylserotonin <=> S-Adenosyl-L-homocysteine + Melatonin (R03130, EC 2.1.1.4). Catalysed by acetylserotonin O-methyltransferase: asmt.S (108709071).

Histidine degradation, histidine => N-formiminoglutamate => glutamate (module M00045, complete in this genome)
Step 1: L-Histidine <=> Urocanate. L-Histidine <=> Urocanate + Ammonia (R01168, EC 4.3.1.3). Catalysed by histidine ammonia-lyase: hal.2.L (100125662), hal.2.S (444493), hal.L (446479).
Step 2: Urocanate <=> 4-Imidazolone-5-propanoate. 4-Imidazolone-5-propanoate <=> Urocanate + H2O (R02914, EC 4.2.1.49). Catalysed by urocanate hydratase: uroc1.L (734714).
Step 3: 4-Imidazolone-5-propanoate <=> N-Formimino-L-glutamate. 4-Imidazolone-5-propanoate + H2O <=> N-Formimino-L-glutamate (R02288, EC 3.5.2.7). Catalysed by imidazolonepropionase: amdhd1.L (734418).
Step 4: N-Formimino-L-glutamate <=> N-Formyl-L-glutamate. Reaction R02286. No gene is listed for this step.
Step 5: N-Formyl-L-glutamate <=> L-Glutamate. Reaction R00525. No gene is listed for this step.
Alternative to steps 4-5: N-Formimino-L-glutamate <=> L-Glutamate. 5-Formiminotetrahydrofolate + L-Glutamate <=> Tetrahydrofolate + N-Formimino-L-glutamate (R02287, EC 2.1.2.5). Catalysed by glutamate formiminotransferase / formiminotetrahydrofolate cyclodeaminase: ftcd.L (379483).

Glycine cleavage system (module M00621, complete in this genome)
Step 1: Glycine + Lipoylprotein <=> [Protein]-S8-aminomethyldihydrolipoyllysine + CO2 (R03425, EC 1.4.4.2). Catalysed by glycine cleavage system P protein (glycine dehydrogenase): gldc.S (379833).
Step 2: [Protein]-S8-aminomethyldihydrolipoyllysine + Tetrahydrofolate <=> Dihydrolipoylprotein + 5,10-Methylenetetrahydrofolate + Ammonia (R04125, EC 2.1.2.10). Catalysed by glycine cleavage system T protein (aminomethyltransferase): amt.S (108715028), amt.L (779328).
Step 3: Dihydrolipoylprotein <=> Lipoylprotein. Dihydrolipoylprotein + NAD+ <=> Lipoylprotein + NADH + H+ (R03815, EC 1.8.1.4). Catalysed by dihydrolipoyl dehydrogenase: dld.L, dld.S.
Step 4: From the substrate of step 2: Glycine + Tetrahydrofolate <=> Ammonia + 5,10-Methylenetetrahydrofolate. Glycine + Tetrahydrofolate + NAD+ <=> 5,10-Methylenetetrahydrofolate + Ammonia + CO2 + NADH + H+ (R01221, EC 1.4.1.27). Catalysed by glycine cleavage system P protein (glycine dehydrogenase): gldc.S; dihydrolipoyl dehydrogenase: dld.L, dld.S; glycine cleavage system T protein (aminomethyltransferase): amt.S, amt.L; glycine cleavage system H protein: 108714034, 108714035, gcsh.L (447492).

Galactose degradation, Leloir pathway, galactose => alpha-D-glucose-1P (module M00632, complete in this genome)
Step 1: D-Galactose <=> alpha-D-Galactose (R10619, EC 5.1.3.3). Catalysed by aldose 1-epimerase: galm.L (100036941).
Step 2: alpha-D-Galactose <=> alpha-D-Galactose 1-phosphate. ATP + alpha-D-Galactose <=> ADP + alpha-D-Galactose 1-phosphate (R01092, EC 2.7.1.6). Catalysed by galactokinase: galk1.L (444349).
Step 3: alpha-D-Galactose 1-phosphate + UDP-glucose <=> UDP-alpha-D-galactose + D-Glucose 1-phosphate. UDP-glucose + alpha-D-Galactose 1-phosphate <=> D-Glucose 1-phosphate + UDP-alpha-D-galactose (R00955, EC 2.7.7.12). Catalysed by UDPglucose--hexose-1-phosphate uridylyltransferase: galt.S (496084).
Step 4: UDP-alpha-D-galactose <=> UDP-glucose. UDP-glucose <=> UDP-alpha-D-galactose (R00291, EC 5.1.3.2). Catalysed by UDP-glucose 4-epimerase: gale.L (380596), gale.S (432137).

Sulfoglycolipids biosynthesis, ceramide/1-alkyl-2-acylglycerol => sulfatide/seminolipid (module M00067, complete in this genome)
Step 1: N-Acylsphingosine <=> Galactosylceramide. UDP-alpha-D-galactose + N-Acylsphingosine <=> UDP + Galactosylceramide (R01500, EC 2.4.1.47). Catalysed by ceramide galactosyltransferase: ugt8.S (108706712), ugt8.L (108710441).
Step 2: Galactosylceramide <=> Sulfatide. 3'-Phosphoadenylyl sulfate + Galactosylceramide <=> Adenosine 3',5'-bisphosphate + Sulfatide (R04017, EC 2.8.2.11). Catalysed by galactosylceramide sulfotransferase: gal3st1.S (108707055), gal3st1.L (108715331).
Step 3: New starting compound: 1-Alkyl-2-acylglycerol <=> Galactosyl-1-alkyl-2-acylglycerol. 1-Alkyl-2-acylglycerol + UDP-alpha-D-galactose <=> Galactosyl-1-alkyl-2-acylglycerol + UDP (R10804, EC 2.4.1.47). Catalysed by ceramide galactosyltransferase: ugt8.S, ugt8.L.
Step 4: Galactosyl-1-alkyl-2-acylglycerol <=> Seminolipid. 3'-Phosphoadenylyl sulfate + Galactosyl-1-alkyl-2-acylglycerol <=> Adenosine 3',5'-bisphosphate + Seminolipid (R10805, EC 2.8.2.11). Catalysed by galactosylceramide sulfotransferase: gal3st1.S, gal3st1.L.

Dermatan sulfate degradation (module M00076, complete in this genome)
Step 1: Dermatan sulfate <=> (GalNAc)2 (GlcA)1 (LIdoA)1 (S)3. Reaction R07820. No gene is listed for this step.
Step 2: (GalNAc)2 (GlcA)1 (LIdoA)1 (S)3 <=> (GalNAc)2 (GlcA)1 (LIdoA)1 (S)2. G13041 + H2O <=> G13042 + Sulfate (R07821, EC 3.1.6.13). Catalysed by iduronate 2-sulfatase: ids.L.
Step 3: (GalNAc)2 (GlcA)1 (LIdoA)1 (S)2 <=> (GalNAc)2 (GlcA)1 (S)2. G13042 + H2O <=> G12336 + L-Iduronic acid (R07822, EC 3.2.1.76). Catalysed by L-iduronidase: idua.L.
Step 4: (GalNAc)2 (GlcA)1 (S)2 <=> (GalNAc)2 (GlcA)1 (S)1. G12336 + H2O <=> G13043 + Sulfate (R07823, EC 3.1.6.12). Catalysed by arylsulfatase B: arsb.L (108717994).
Step 5: (GalNAc)2 (GlcA)1 (S)1 <=> DWA-2. G13043 + H2O <=> DWA-2 + N-Acetylgalactosamine (R07824, EC 3.2.1.35). Catalysed by hyaluronoglucosaminidase: hyal2.L (100337508), hyal4.L (108711150), hyal1.L (108714598), hyal2.S (380470), spam1.L (398285).

Fatty acid biosynthesis, initiation (module M00082, complete in this genome)
Step 1: Acetyl-CoA <=> Malonyl-CoA. ATP + Acetyl-CoA + HCO3- <=> ADP + Orthophosphate + Malonyl-CoA (R00742, EC 6.4.1.2). Catalysed by acetyl-CoA carboxylase / biotin carboxylase 2: acacb.L (108715603); acetyl-CoA carboxylase / biotin carboxylase 1: acaca.L (108707483), acaca.S (108709507).
Step 2: Malonyl-CoA <=> Malonyl-[acyl-carrier protein]. Malonyl-CoA + Acyl-carrier protein <=> CoA + Malonyl-[acyl-carrier protein] (R01626, EC 2.3.1.39, 2.3.1.85). Catalysed by [acyl-carrier-protein] S-malonyltransferase: mcat.L (108710717), mcat.S (496310); fatty acid synthase, animal type: fasn.L.
Step 3: From the substrate of step 1: Acetyl-CoA <=> Acetyl-[acyl-carrier protein]. Acetyl-CoA + Acyl-carrier protein <=> CoA + Acetyl-[acyl-carrier protein] (R01624, EC 2.3.1.85). Catalysed by fatty acid synthase, animal type: fasn.L.
Step 4: Acetyl-[acyl-carrier protein] + Malonyl-[acyl-carrier protein] <=> Acetoacetyl-[acp]. Reaction R04355 (fasn.L, oxsm.S), as in step 1 of module M00083.

Triacylglycerol biosynthesis (module M00089, complete in this genome)
Step 1: sn-Glycerol 3-phosphate <=> 1-Acyl-sn-glycerol 3-phosphate. sn-Glycerol 3-phosphate + Acyl-CoA <=> 1-Acyl-sn-glycerol 3-phosphate + CoA (R00851, EC 2.3.1.15). Catalysed by glycerol-3-phosphate O-acyltransferase 1/2: gpam.S (100037242), gpam.L (108695994), gpat2.L (108711555); glycerol-3-phosphate O-acyltransferase 3/4: gpat4.L (443578), gpat3.L (447316), gpat4.S (779242).
Step 2: 1-Acyl-sn-glycerol 3-phosphate <=> Phosphatidate. Phosphatidate + CoA <=> 1-Acyl-sn-glycerol 3-phosphate + Acyl-CoA (R02241, EC 2.3.1.51). Catalysed by lysophosphatidate acyltransferase: agpat2.S (108699908), agpat1.S (108700224), agpat2.L (121396858), agpat1.L (447513); lysocardiolipin and lysophospholipid acyltransferase: lclat1.L (108716497), lclat1.S (108717675); lysophospholipid acyltransferase 1/2: mboat1.L (100037100), LOC101732347.S (108709530), 108717172, mboat1.S (108720119), mboat2.L (779383); lysophosphatidic acid acyltransferase / lysophosphatidylinositol acyltransferase: agpat4.L (108716717), agpat3.L (380148), agpat4.S (432108), agpat3.S (447483); lysophosphatidiate acyltransferase: agpat5.L (108716903), agpat5.S (108718019).
Step 3: Phosphatidate <=> 1,2-Diacyl-sn-glycerol. Phosphatidate + H2O <=> 1,2-Diacyl-sn-glycerol + Orthophosphate (R02239, EC 3.1.3.4). Catalysed by phospholipid phosphatase: XB5961369.S (108703504), plpp3l.L (108711730), plpp2.L (443680), plpp2.S (443763), plpp1.S (444206), plpp3.L (447215), plpp3.S (447319), plpp1.L (735106); phosphatidate phosphatase LPIN: lpin1.L (108717186), lpin1.S (108718250), lpin2.L (108719210), lpin2.S (398816), lpin3.L (444361).
Step 4: 1,2-Diacyl-sn-glycerol <=> Triacylglycerol. Triacylglycerol + CoA <=> 1,2-Diacyl-sn-glycerol + Acyl-CoA (R02251, EC 2.3.1.20). Catalysed by diacylglycerol O-acyltransferase 1: dgat1.L (100381012); diacylglycerol O-acyltransferase 2: awat1.L (100126612), awat1.S (100127341), dgat2l6.L (108698316), dgat2.S (108710042), mogat3.L (108710383), dgat2.L (398800).

UDP-GlcNAc biosynthesis, eukaryotes, Fru-6P => UDP-GlcNAc (module M00892, complete in this genome)
Step 1: D-Fructose 6-phosphate <=> D-Glucosamine 6-phosphate. L-Glutamine + D-Fructose 6-phosphate <=> L-Glutamate + D-Glucosamine 6-phosphate (R00768, EC 2.6.1.16). Catalysed by glutamine---fructose-6-phosphate transaminase (isomerizing): 108710901, gfpt2.L (380175), gfpt1.S (414702).
Step 2: D-Glucosamine 6-phosphate <=> N-Acetyl-D-glucosamine 6-phosphate. Acetyl-CoA + D-Glucosamine 6-phosphate <=> CoA + N-Acetyl-D-glucosamine 6-phosphate (R02058, EC 2.3.1.4). Catalysed by glucosamine-phosphate N-acetyltransferase: gnpnat1.L (379524).
Step 3: N-Acetyl-D-glucosamine 6-phosphate <=> N-Acetyl-alpha-D-glucosamine 1-phosphate (R08193, EC 5.4.2.3). Catalysed by phosphoacetylglucosamine mutase: pgm3.L (380578).
Step 4: N-Acetyl-alpha-D-glucosamine 1-phosphate <=> UDP-N-acetyl-alpha-D-glucosamine. UTP + N-Acetyl-alpha-D-glucosamine 1-phosphate <=> Diphosphate + UDP-N-acetyl-alpha-D-glucosamine (R00416, EC 2.7.7.23). Catalysed by UDP-N-acetylglucosamine/UDP-N-acetylgalactosamine diphosphorylase: uap1.L (100037187), uap1.S (446803), uap1l1.L (494771).

Proline metabolism (module M00972, complete in this genome)
Step 1: L-Ornithine <=> L-Glutamate 5-semialdehyde. L-Ornithine + 2-Oxoglutarate <=> L-Glutamate 5-semialdehyde + L-Glutamate (R00667, EC 2.6.1.13). Catalysed by ornithine--oxo-acid transaminase: oat.L (379754), oat.S (446525).
Step 2: L-Glutamate 5-semialdehyde <=> (S)-1-Pyrroline-5-carboxylate. L-Glutamate 5-semialdehyde <=> (S)-1-Pyrroline-5-carboxylate + H2O (R03314). Non-enzymatic.
Step 3: (S)-1-Pyrroline-5-carboxylate <=> L-Proline. L-Proline + NAD+ <=> (S)-1-Pyrroline-5-carboxylate + NADH + H+ (R01248, EC 1.5.1.2). Catalysed by pyrroline-5-carboxylate reductase: pycr3.L (100036922), pycr3.S (108695470), pycr1.L (432159). Alternatively: L-Proline + NADP+ <=> (S)-1-Pyrroline-5-carboxylate + NADPH + H+ (R01251, EC 1.5.1.2). Catalysed by pyrroline-5-carboxylate reductase: pycr3.L, pycr3.S, pycr1.L.
Step 4: L-Proline <=> (S)-1-Pyrroline-5-carboxylate. L-Proline + Quinone <=> (S)-1-Pyrroline-5-carboxylate + Hydroquinone (R01253, EC 1.5.5.2). Catalysed by proline dehydrogenase: prodh.L (734536).

GPI-anchor remodeling (module M00983, complete in this genome)
Step 1: C22970 <=> C22971. C22970 + H2O <=> C22971 + Hexadecanoic acid (R13398, EC 3.-.-.-). Catalysed by GPI inositol-deacylase: pgap1.L (447534).
Step 2: C22971 <=> C22963. C22971 + H2O <=> C22963 + Ethanolamine phosphate (R13399, EC 3.1.-.-). Catalysed by ethanolamine phosphate phosphodiesterase: mppe1.L (779273).
Step 3: C22963 <=> C22964. C22963 + H2O <=> C22964 + Unsaturated fatty acid (R13394, EC 3.1.1.-). Catalysed by post-GPI attachment to proteins factor 3: pgap3.L (447380).
Step 4: C22964 <=> C22965. C22964 + Stearoyl-CoA <=> C22965 + CoA (R13396, EC 2.3.1.-). Catalysed by post-GPI attachment to proteins factor 2: pgap2.L (496149).

Serine biosynthesis, glycerate-3P => serine (module M00020, complete in this genome)
Step 1: 3-Phospho-D-glycerate <=> 3-Phosphonooxypyruvate. 3-Phospho-D-glycerate + NAD+ <=> 3-Phosphonooxypyruvate + NADH + H+ (R01513, EC 1.1.1.95). Catalysed by D-3-phosphoglycerate dehydrogenase / 2-oxoglutarate reductase: phgdh.S (100037051), phgdh.L (108701731).
Step 2: 3-Phosphonooxypyruvate <=> O-Phospho-L-serine. O-Phospho-L-serine + 2-Oxoglutarate <=> 3-Phosphonooxypyruvate + L-Glutamate (R04173, EC 2.6.1.52). Catalysed by phosphoserine aminotransferase: psat1.S (108706978), psat1.L (494700).
Step 3: O-Phospho-L-serine <=> L-Serine. O-Phospho-L-serine + H2O <=> L-Serine + Orthophosphate (R00582, EC 3.1.3.3). Catalysed by phosphoserine phosphatase: psph.S (108709646), psph.L (446328).

GABA (gamma-Aminobutyrate) shunt (module M00027, complete in this genome)
Step 1: L-Glutamate <=> 4-Aminobutanoate. L-Glutamate <=> 4-Aminobutanoate + CO2 (R00261, EC 4.1.1.15). Catalysed by glutamate decarboxylase: gad1.2.L (100137647), gad2.L (100381107), gad1.S (108702988), gad1.2.S (108720100), gad1.L (378551).
Step 2: 4-Aminobutanoate <=> Succinate semialdehyde. 4-Aminobutanoate + 2-Oxoglutarate <=> Succinate semialdehyde + L-Glutamate (R01648, EC 2.6.1.19). Catalysed by 4-aminobutyrate aminotransferase / (S)-3-amino-2-methylpropionate transaminase: abat.S (398751), abat.L (399028).
Step 3: Succinate semialdehyde <=> Succinate. Succinate semialdehyde + NAD+ + H2O <=> Succinate + NADH + H+ (R00713, EC 1.2.1.24). Catalysed by succinate-semialdehyde dehydrogenase: aldh5a1.L (108719155), aldh5a1.S (108720127).

C10-C20 isoprenoid biosynthesis, non-plant eukaryotes (module M00367, complete in this genome)
Step 1: Dimethylallyl diphosphate + Isopentenyl diphosphate <=> Geranyl diphosphate. Dimethylallyl diphosphate + Isopentenyl diphosphate <=> Diphosphate + Geranyl diphosphate (R01658, EC 2.5.1.1). Catalysed by farnesyl diphosphate synthase: fdps.S (414582), fdps.L (735190); geranylgeranyl diphosphate synthase, type III: ggps1.L (100049104), ggps1.S (108717904).
Step 2: Geranyl diphosphate + Isopentenyl diphosphate <=> trans,trans-Farnesyl diphosphate. Geranyl diphosphate + Isopentenyl diphosphate <=> Diphosphate + trans,trans-Farnesyl diphosphate (R02003, EC 2.5.1.10). Catalysed by farnesyl diphosphate synthase: fdps.S, fdps.L; geranylgeranyl diphosphate synthase, type III: ggps1.L, ggps1.S.
Step 3: trans,trans-Farnesyl diphosphate + Isopentenyl diphosphate <=> Geranylgeranyl diphosphate. trans,trans-Farnesyl diphosphate + Isopentenyl diphosphate <=> Diphosphate + Geranylgeranyl diphosphate (R02061, EC 2.5.1.29). Catalysed by geranylgeranyl diphosphate synthase, type III: ggps1.L, ggps1.S.

Inositol phosphate metabolism, Ins(1,3,4)P3 => phytate (module M00132, complete in this genome)
Step 1: 1D-myo-Inositol 1,3,4-trisphosphate <=> 1D-myo-Inositol 1,3,4,6-tetrakisphosphate. ATP + 1D-myo-Inositol 1,3,4-trisphosphate <=> ADP + 1D-myo-Inositol 1,3,4,6-tetrakisphosphate (R03429, EC 2.7.1.159). Catalysed by inositol-1,3,4-trisphosphate 5/6-kinase / inositol-tetrakisphosphate 1-kinase: XB5961849.L (108698651), itpk1.S (108700483), XB5961849.S (108700676), itpk1.L (379828).
Step 2: 1D-myo-Inositol 1,3,4,6-tetrakisphosphate <=> 1D-myo-Inositol 1,3,4,5,6-pentakisphosphate. ATP + 1D-myo-Inositol 1,3,4,6-tetrakisphosphate <=> ADP + 1D-myo-Inositol 1,3,4,5,6-pentakisphosphate (R03478, EC 2.7.1.140). Catalysed by inositol-polyphosphate multikinase: ipmk.S (108697359), ipmk.L (447535).
Step 3: 1D-myo-Inositol 1,3,4,5,6-pentakisphosphate <=> Phytic acid. Phytic acid + ADP <=> 1D-myo-Inositol 1,3,4,5,6-pentakisphosphate + ATP (R05202, EC 2.7.1.158). Catalysed by inositol-pentakisphosphate 2-kinase: ippk.L (108714575), ippk.S (108715809).

Glycosaminoglycan biosynthesis, chondroitin sulfate backbone (module M00058, complete in this genome)
Step 1: (Gal)2 (GlcA)1 (Xyl)1 (Ser)1 <=> (Gal)2 (GalNAc)1 (GlcA)1 (Xyl)1 (Ser)1. UDP-N-acetyl-D-galactosamine + G00157 <=> UDP + G00158 (R05929, EC 2.4.1.174). Catalysed by chondroitin sulfate N-acetylgalactosaminyltransferase 1/2: csgalnact2.L (108696289), csgalnact1.S (108706822), csgalnact1.L (108712229).
Step 2: (Gal)2 (GalNAc)1 (GlcA)1 (Xyl)1 (Ser)1 <=> (Gal)2 (GalNAc)1 (GlcA)2 (Xyl)1 (Ser)1. UDP-D-glucuronate + G00158 <=> UDP + G00159 (R05931, EC 2.4.1.226). Catalysed by chondroitin polymerizing factor: chpf.L (100158319), chpf.S (108702913); chondroitin polymerizing factor 2: chpf2.S (108695510); chondroitin sulfate synthase: chsy3.S (108707191), chsy1.L (108711484), chsy1.S (108712816), chsy3.L (108717241).
Step 3: (Gal)2 (GalNAc)1 (GlcA)2 (Xyl)1 (Ser)1 <=> (Gal)2 (GalNAc)2 (GlcA)2 (Xyl)1 (Ser)1. UDP-N-acetyl-D-galactosamine + G00159 <=> UDP + G00160 (R05932, EC 2.4.1.175). Catalysed by chondroitin polymerizing factor: chpf.L, chpf.S; chondroitin sulfate synthase: chsy3.S, chsy1.L, chsy1.S, chsy3.L.

Glycosaminoglycan biosynthesis, heparan sulfate backbone (module M00059, complete in this genome)
Step 1: (Gal)2 (GlcA)1 (Xyl)1 (Ser)1 <=> (Gal)2 (GlcA)1 (GlcNAc)1 (Xyl)1 (Ser)1. UDP-N-acetyl-D-glucosamine + G00157 <=> UDP + G00162 (R05930, EC 2.4.1.223). Catalysed by alpha-1,4-N-acetylglucosaminyltransferase EXTL2: extl2.L (443929); alpha-1,4-N-acetylglucosaminyltransferase EXTL3: extl3.S (444275), extl3.L (447542).
Step 2: (Gal)2 (GlcA)1 (GlcNAc)1 (Xyl)1 (Ser)1 <=> (Gal)2 (GlcA)2 (GlcNAc)1 (Xyl)1 (Ser)1. UDP-D-glucuronate + G00162 <=> UDP + G00163 (R05935, EC 2.4.1.225). Catalysed by glucuronyl/N-acetylglucosaminyl transferase EXT1: ext1.L (398214), ext1.S (399115); glucuronyl/N-acetylglucosaminyl transferase EXT2: ext2.L (380140), ext2.S (398750).
